filtered-Reactions.tbl (DriesClose/Validation-PaRMMoSaHN): mycolate biosynthesis
Organism: an organism or community that the file does not name
39 reactions and 6 genes.

1. Propanoyl-CoA:carbon-dioxide ligase (ADP-forming), EC 6.4.1.3
   ATP + H2CO3 + Propionyl-CoA => H+ + ADP + Phosphate + D-methylmalonyl-CoA  (cytosol)
   Genes: KMAKEL_21545

2. Butyryl-[acyl-carrier protein]:malonyl-CoA C-acyltransferase(decarboxylating, oxoacyl- and enoyl-reducing), EC 1.3.1.9
   H+ + NADH + But-2-enoyl-[acyl-carrier protein] => NAD + Butyryl-ACP  (cytosol)
   Genes: KMAKEL_01520

3. butyryl-[acyl-carrier protein]:malonyl-[acyl-carrier-protein] C-acyltransferase (decarboxylating), EC 2.3.1.179, 2.3.1.41
   H+ + Butyryl-ACP + Malonyl-acyl-carrierprotein- => CO2 + ACP + 3-Oxohexanoyl-[acp]  (cytosol)
   Genes: KMAKEL_15480 or KMAKEL_19550 or KMAKEL_19555

4. Tetradecanoyl-[acyl-carrier protein]:malonyl-CoA C-acyltransferase(decarboxylating, oxoacyl- and enoyl-reducing), EC 1.3.1.9
   H+ + NADH + (2E)-Tetradecenoyl-[acp] => NAD + Myristoyl-ACP  (cytosol)
   Genes: KMAKEL_01520

5. Tetradecanoyl-[acyl-carrier protein]:malonyl-[acyl-carrier-protein] C-acyltransferase (decarboxylating), EC 2.3.1.179, 2.3.1.41
   H+ + Myristoyl-ACP + Malonyl-acyl-carrierprotein- => CO2 + ACP + 3-oxohexadecanoyl-acp  (cytosol)
   Genes: KMAKEL_15480 or KMAKEL_19550 or KMAKEL_19555

6. Dodecanoyl-[acyl-carrier protein]:malonyl-CoA C-acyltransferase(decarboxylating, oxoacyl- and enoyl-reducing), EC 1.3.1.9
   H+ + NADH + (2E)-Dodecenoyl-[acp] => NAD + Dodecanoyl-ACP  (cytosol)
   Genes: KMAKEL_01520

7. dodecanoyl-[acyl-carrier-protein]:malonyl-[acyl-carrier-protein] C-acyltransferase (decarboxylating), EC 2.3.1.179, 2.3.1.41
   H+ + Dodecanoyl-ACP + Malonyl-acyl-carrierprotein- => CO2 + ACP + 3-oxotetradecanoyl-acp  (cytosol)
   Genes: KMAKEL_15480 or KMAKEL_19550 or KMAKEL_19555

8. Octanoyl-[acyl-carrier protein]:malonyl-CoA C-acyltransferase(decarboxylating, oxoacyl- and enoyl-reducing), EC 1.3.1.9
   H+ + NADH + (2E)-Octenoyl-[acp] => NAD + Octanoyl-ACP  (cytosol)
   Genes: KMAKEL_01520

9. Octanoyl-[acyl-carrier protein]:malonyl-[acyl-carrier-protein] C-acyltransferase (decarboxylating), EC 2.3.1.179, 2.3.1.41
   H+ + Octanoyl-ACP + Malonyl-acyl-carrierprotein- => CO2 + 3-oxodecanoyl-acp + ACP  (cytosol)
   Genes: KMAKEL_15480 or KMAKEL_19550 or KMAKEL_19555

10. Hexanoyl-[acyl-carrier protein]:malonyl-CoA C-acyltransferase(decarboxylating, oxoacyl- and enoyl-reducing), EC 1.3.1.9
   H+ + NADH + (2E)-Hexenoyl-[acp] => NAD + Hexanoyl-ACP  (cytosol)
   Genes: KMAKEL_01520

11. hexanoyl-[acyl-carrier protein]:malonyl-[acyl-carrier-protein] C-acyltransferase (decarboxylating), EC 2.3.1.179, 2.3.1.41
   H+ + Hexanoyl-ACP + Malonyl-acyl-carrierprotein- => CO2 + ACP + 3-oxooctanoyl-acp  (cytosol)
   Genes: KMAKEL_15480 or KMAKEL_19550 or KMAKEL_19555

12. Decanoyl-[acyl-carrier protein]:malonyl-CoA C-acyltransferase(decarboxylating, oxoacyl- and enoyl-reducing), EC 1.3.1.9
   H+ + NADH + (2E)-Decenoyl-[acp] => NAD + Decanoyl-ACP  (cytosol)
   Genes: KMAKEL_01520

13. Decanoyl-[acyl-carrier protein]:malonyl-[acyl-carrier-protein] C-acyltransferase (decarboxylating), EC 2.3.1.179, 2.3.1.41
   H+ + Decanoyl-ACP + Malonyl-acyl-carrierprotein- => CO2 + ACP + 3-oxododecanoyl-acp  (cytosol)
   Genes: KMAKEL_15480 or KMAKEL_19550 or KMAKEL_19555

14. Hexadecanoyl-[acyl-carrier protein]:malonyl-CoA C-acyltransferase(decarboxylating, oxoacyl- and enoyl-reducing), EC 1.3.1.9
   H+ + NADH + (2E)-Hexadecenoyl-[acp] => NAD + hexadecanoyl-acp  (cytosol)
   Genes: KMAKEL_01520

15. acyl-[acyl-carrier-protein]:NAD+ oxidoreductase, EC 1.3.1.9
   H+ + NADH + trans-2,3-Dehydroacyl-[acyl-carrier protein] => NAD + Acyl-[acyl-carrier protein]  (cytosol)
   Genes: KMAKEL_01520

16. S-Adenosyl-L-methionine:unsaturated-phospholipid methyltransferase (cyclizing), EC 2.1.1.79
   S-Adenosyl-L-methionine + Phospholipid olefinic fatty acid => H+ + S-Adenosyl-homocysteine + Phospholipid cyclopropane fatty acid  (cytosol)
   Genes: KMAKEL_11230

17. rxn07579, EC 1.3.1.9
   H+ + NADH + (2E)-Octadecenoyl-[acp] => NAD + Stearoyl-[acyl-carrier protein]  (cytosol)
   Genes: KMAKEL_01520

18. 3-oxoacyl-[acyl-carrier-protein] synthase (n-C12:1), EC 2.3.1.179, 2.3.1.41
   H+ + Malonyl-acyl-carrierprotein- + cis-dec-3-enoyl-[acyl-carrier protein] => CO2 + ACP + 3-oxo-cis-dodec-5-enoyl-[acyl-carrier protein]  (cytosol)
   Genes: KMAKEL_15480 or KMAKEL_19550 or KMAKEL_19555

19. cyclopropane fatty acid synthase (Phosphatidylethanolamine, n-C16:0), EC 2.1.1.79
   2 S-Adenosyl-L-methionine + phosphatidylethanolamine dihexadec-9enoyl => 3 H+ + 2 S-Adenosyl-homocysteine + cyclopropane phosphatidylethanolamine dihexadec-9,10-cyclo-anoyl  (cytosol)
   Genes: KMAKEL_11230

20. cyclopropane fatty acid synthase (Phosphatidylglycerol, n-C16:0), EC 2.1.1.79
   2 S-Adenosyl-L-methionine + Phosphatidylglycerol dihexadec-9-enoyl => 2 H+ + 2 S-Adenosyl-homocysteine + cyclopropane phosphatidylglycerol dihexadec-9,10-cyclo-anoyl  (cytosol)
   Genes: KMAKEL_11230

21. cyclopropane fatty acid synthase (Phosphatidylethanolamine, n-C18:0), EC 2.1.1.79
   2 S-Adenosyl-L-methionine + phosphatidylethanolamine dioctadec-11-enoyl => 3 H+ + 2 S-Adenosyl-homocysteine + cyclopropane phosphatidylethanolamine dioctadec-11,12-cyclo-anoyl  (cytosol)
   Genes: KMAKEL_11230

22. cyclopropane fatty acid synthase (Phosphatidylglycerol, n-C18:0), EC 2.1.1.79
   2 S-Adenosyl-L-methionine + Phosphatidylglycerol dioctadec-11-enoyl => 2 H+ + 2 S-Adenosyl-homocysteine + cyclopropane phosphatidylglycerol dioctadec-11,12-cyclo-anoyl  (cytosol)
   Genes: KMAKEL_11230

23. enoyl-[acyl-carrier-protein] reductase (NADH) (n-C12:1), EC 1.3.1.9
   H+ + NADH + trans-3-cis-5-dodecenoyl-[acyl-carrier protein] <=> NAD + cis-dodec-5-enoyl-[acyl-carrier protein]  (cytosol)
   Genes: KMAKEL_01520

24. 3-oxoacyl-[acyl-carrier-protein] synthase (n-C14:1), EC 2.3.1.179, 2.3.1.41
   H+ + Malonyl-acyl-carrierprotein- + cis-dodec-5-enoyl-[acyl-carrier protein] => CO2 + ACP + 3-oxo-cis-myristol-7-eoyl-[acyl-carrier protein]  (cytosol)
   Genes: KMAKEL_15480 or KMAKEL_19550 or KMAKEL_19555

25. enoyl-[acyl-carrier-protein] reductase (NADH) (n-C14:1), EC 1.3.1.9
   H+ + NADH + trans-3-cis-7-myristoleoyl-[acyl-carrier protein] <=> NAD + Tetradecenoyl-ACP  (cytosol)
   Genes: KMAKEL_01520

26. 3-oxoacyl-[acyl-carrier-protein] synthase (n-C16:1), EC 2.3.1.179, 2.3.1.41
   H+ + Malonyl-acyl-carrierprotein- + Tetradecenoyl-ACP => CO2 + ACP + 3-oxo-cis-palm-9-eoyl-[acyl-carrier protein]  (cytosol)
   Genes: KMAKEL_15480 or KMAKEL_19550 or KMAKEL_19555

27. trans hexadecenoyl-[acp] reductase, EC 1.3.1.9
   H+ + NADH + (2E)-Hexadecenoyl-[acp] => NAD + Palmitoyl-ACP  (cytosol)
   Genes: KMAKEL_01520

28. 3-oxoacyl-[acyl-carrier-protein] synthase (n-C18:0), EC 2.3.1.179, 2.3.1.41
   H+ + Malonyl-acyl-carrierprotein- + Palmitoyl-ACP => CO2 + ACP + 3-Oxooctadecanoyl-[acyl-carrier protein]  (cytosol)
   Genes: KMAKEL_15480 or KMAKEL_19550 or KMAKEL_19555

29. enoyl-[acyl-carrier-protein] reductase (NADH) (n-C16:1), EC 1.3.1.9
   H+ + NADH + trans-3-cis-9-palmitoleoyl-[acyl-carrier protein] <=> NAD + Hexadecenoyl-ACP  (cytosol)
   Genes: KMAKEL_01520

30. 3-oxoacyl-[acyl-carrier-protein] synthase (n-C18:1), EC 2.3.1.179, 2.3.1.41
   H+ + Malonyl-acyl-carrierprotein- + Hexadecenoyl-ACP => CO2 + ACP + 3-oxo-cis-vacc-11-enoyl-[acyl-carrier protein]  (cytosol)
   Genes: KMAKEL_15480 or KMAKEL_19550 or KMAKEL_19555

31. enoyl-[acyl-carrier-protein] reductase (NADH) (n-C18:1), EC 1.3.1.9
   H+ + NADH + trans-3-cis-11-vacceoyl-[acyl-carrier protein] <=> NAD + Octadecenoyl-ACP  (cytosol)
   Genes: KMAKEL_01520

32. b-ketoacyl synthetase (Iso-C14:0), EC 2.3.1.179, 2.3.1.41
   12 H+ + 8 NADPH + 4 Malonyl-acyl-carrierprotein- + Iso-C6:0 ACP => 4 CO2 + 4 H2O + 8 NADP + 4 ACP + Iso-C14:0 ACP  (cytosol)
   Genes: KMAKEL_15480 or KMAKEL_19550 or KMAKEL_19555

33. b-ketoacyl synthetase (Iso-C15:0), EC 2.3.1.179, 2.3.1.41
   12 H+ + 8 NADPH + 4 Malonyl-acyl-carrierprotein- + Iso-C7:0 ACP => 4 CO2 + 4 H2O + 8 NADP + 4 ACP + iso-C15:0 ACP  (cytosol)
   Genes: KMAKEL_15480 or KMAKEL_19550 or KMAKEL_19555

34. b-ketoacyl synthetase (C15:0), EC 2.3.1.179, 2.3.1.41
   15 H+ + 10 NADPH + 5 Malonyl-acyl-carrierprotein- + Fatty Acid (n-C5:0 ACP) => 5 CO2 + 5 H2O + 10 NADP + 5 ACP + pentadecanoyl-ACP (n-C15:0ACP)  (cytosol)
   Genes: KMAKEL_15480 or KMAKEL_19550 or KMAKEL_19555

35. b-ketoacyl synthetase (Iso-C16:0), EC 2.3.1.179, 2.3.1.41
   15 H+ + 10 NADPH + 5 Malonyl-acyl-carrierprotein- + Iso-C6:0 ACP => 5 CO2 + 5 H2O + 10 NADP + 5 ACP + Iso-C16:0 ACP  (cytosol)
   Genes: KMAKEL_15480 or KMAKEL_19550 or KMAKEL_19555

36. b-ketoacyl synthetase (C17:0), EC 2.3.1.179, 2.3.1.41
   18 H+ + 12 NADPH + 6 Malonyl-acyl-carrierprotein- + Fatty Acid (n-C5:0 ACP) => 6 CO2 + 6 H2O + 12 NADP + 6 ACP + heptadecanoyl-ACP (n-C17:0ACP)  (cytosol)
   Genes: KMAKEL_15480 or KMAKEL_19550 or KMAKEL_19555

37. butanoyl-CoA:carbon-dioxide ligase (ADP-forming), EC 6.4.1.3
   4 H+ + ATP + H2CO3 + Butyryl-CoA => ADP + Phosphate + Ethylmalonyl-CoA  (cytosol)
   Genes: KMAKEL_21545

38. MALONYL-ACPDECARBOX-RXN, EC 2.3.1.179, 2.3.1.41
   H+ + Malonyl-acyl-carrierprotein- => CO2 + Acetyl-ACP  (cytosol)
   Genes: KMAKEL_15480 or KMAKEL_19550 or KMAKEL_19555

39. Acyl-[acyl-carrier-protein]:malonyl-[acyl-carrier-protein] C-acyltransferase (decarboxylating), EC 2.3.1.179, 2.3.1.41
   H+ + Malonyl-acyl-carrierprotein- + Acetyl-ACP => CO2 + ACP + Acetoacetyl-ACP  (cytosol)
   Genes: KMAKEL_15480 or KMAKEL_19550 or KMAKEL_19555